Transport, Outer Membrane in an organism or community that the file does not name
Subsystem of YT_bin_22_pep (JianfengLiu1/Biohydrogen_GEMs_iMeta), a genome-scale metabolic model of an organism or community that the file does not name. It holds 18 reactions.
The model file names no subsystems; reactions are grouped by the subsystem or pathway that their identifiers have in BiGG, VMH, KEGG or MetaCyc, so a group may be only a fragment of its pathway.

1. Co transport via diffusion (extracellular to periplasm) (COt_1)
   Carbon monoxide [extracellular space] ⇌ Carbon monoxide [periplasm]
   Genes: none (spontaneous)

2. Cupper transport via ton system  extracellular (CU2tonex)
   Copper [extracellular space] + H+ [periplasm] → Copper [periplasm] + H+ [cytosol]

Boundary reactions, extracellular space, both ways: L alaninylhistidine; L alaninylleucine; L alaninylthreonine; L alaninyltryptophan; L glycinylglutamine; L glycinylglutamate; Glycylglycine; L Glycinylmethionine; Glycylphenylalanine; L glycinylserine; L-Homocysteine; L histidinylglycine; L histidinylhistidine; Leucylleucine; Oxalate.

Boundary reactions, periplasm, both ways: Flavin adenine dinucleotide oxidized.